P2_E9 (Mvgnu/glyclact): Anaplerotic Reactions
Organism: an organism or community that the file does not name
5 reactions and 5 genes.
The model file names no subsystems; reactions are grouped by the subsystem or pathway that their identifiers have in BiGG, VMH, KEGG or MetaCyc, so a group may be only a fragment of its pathway.

1. Isocitrate lyase, EC 4.1.3.1
   Isocitrate => Glyoxylate + Succinate  (cytosol)
   Genes: OECLPOMC_02062
   Rhea 13245, 13246; KEGG R00479; MetaNetX MNXR100789

2. Malate synthase, EC 2.3.3.9
   Acetyl-CoA + Glyoxylate + H2O => Coenzyme A + H+ + L-Malate  (cytosol)
   Genes: OECLPOMC_01139
   Rhea 18181, 18182; KEGG R00472; MetaNetX MNXR101347

3. Inorganic diphosphatase, EC 3.6.1.1
   H2O + Diphosphate => H+ + 2 Phosphate  (cytosol)
   Genes: OECLPOMC_00597 or OECLPOMC_00934
   Rhea 24576, 24577; KEGG R00004; MetaNetX MNXR100808

4. Inorganic triphosphatase, EC 3.6.1.25
   H2O + Inorganic triphosphate => H+ + Phosphate + Diphosphate  (cytosol)
   Genes: OECLPOMC_00934
   Rhea 14157, 14158; KEGG R00138; MetaNetX MNXR103069

5. Phosphoenolpyruvate carboxykinase, EC 4.1.1.49
   ATP + Oxaloacetate => ADP + CO2 + Phosphoenolpyruvate  (cytosol)
   Genes: OECLPOMC_00716
   Rhea 18617, 18618; KEGG R00341; MetaNetX MNXR103099